Other glycan degradation - Klebsiella pneumoniae subsp. pneumoniae KPNIH27
KEGG pathway kpz00511
Organism: Klebsiella pneumoniae subsp. pneumoniae KPNIH27 (Prokaryotes > Bacteria > Enterobacteria > Klebsiella)
The steps and any description are KEGG's general ones. This genome's genes are matched to them by orthology.
Only part of this genome's gene assignments is listed here.
Class: Metabolism > Glycan biosynthesis and metabolism

## Genes
* lacZ (KPNIH27_12300): beta-galactosidase [K01190; EC 3.2.1.23]
* lacZ (KPNIH27_28430): beta-galactosidase [K01190; EC 3.2.1.23]
